Path2Models BMID000000141123: Glutathione metabolism
Organism: Geobacillus sp. (strain C56-T3)
14 reactions and 14 genes.
The model assigns no subsystems; reactions are grouped by the KEGG pathway of their KEGG reaction, so a group may be only a fragment of its pathway. Arrows are two-way because the pipeline did not curate directions.

1. 6-phospho-D-gluconate:NADP+ 2-oxidoreductase (decarboxylating), EC 1.1.1.-, 1.1.1.44
   CO(2) + D-ribulose 5-phosphate(2-) + NADPH <=> 6-phosphonatooxy-D-gluconate + NADP(+)  (intracellular)
   Genes: GC56T3_1159 or MetaCyc_GI2V_2931_MONOMER or MetaCyc_GI2V_1229_MONOMER or MetaCyc_GI2V_2636_MONOMER

2. 6-phospho-D-gluconate:NADP+ 2-oxidoreductase, EC 1.1.1.43
   H(+) + 6-phospho-2-dehydro-D-gluconate(3-) + NADPH <=> 6-phosphonatooxy-D-gluconate + NADP(+)  (intracellular)
   Genes: MetaCyc_GI2V_2931_MONOMER

3. D-glucose-6-phosphate:NADP+ 1-oxidoreductase, EC 1.1.1.49
   H(+) + 6-O-phosphono-D-glucono-1,5-lactone + NADPH <=> NADP(+) + beta-D-glucose 6-phosphate(2-)  (intracellular)
   Genes: GC56T3_1169 or MetaCyc_GI2V_1239_MONOMER

4. Isocitrate:NADP+ oxidoreductase (decarboxylating), EC 1.1.1.42
   CO(2) + 2-oxoglutarate + NADPH <=> NADP(+) + isocitrate(3-)  (intracellular)
   Genes: GC56T3_0758

5. S-adenosylmethioninamine:spermidine 3-aminopropyltransferase, EC 2.5.1.16, 2.5.1.22
   H(+) + 5'-S-methyl-5'-thioadenosine + spermine(4+) <=> spermidine(3+) + S-adenosylmethioninaminium  (intracellular)
   Genes: GC56T3_1802 or GC56T3_3389

6. S-adenosylmethioninamine:putrescine 3-aminopropyltransferase, EC 2.5.1.16
   H(+) + spermidine(3+) + 5'-S-methyl-5'-thioadenosine <=> putrescine + S-adenosylmethioninaminium  (intracellular)
   Genes: GC56T3_1802 or GC56T3_3389 or MetaCyc_GI2V_1888_MONOMER or MetaCyc_GI2V_3507_MONOMER

7. S-adenosylmethioninamine:cadaverine 3-aminopropyltransferase, EC 2.5.1.16
   H(+) + 5'-S-methyl-5'-thioadenosine + aminopropylcadaverine <=> S-adenosylmethioninaminium + cadaverine  (intracellular)
   Genes: GC56T3_1802 or GC56T3_3389

8. (5-Glutamyl)-peptide:amino-acid 5-glutamyltransferase, EC 2.3.2.2
   H2O + R-S-Glutathione <=> H(+) + R-S-Cysteinylglycine + L-glutamate  (intracellular)
   Genes: GC56T3_3325

9. glutathione gamma-glutamylaminopeptidase, EC 2.3.2.2, 3.4.11.4, 3.4.19.13
   H2O + glutathione <=> L-cysteinylglycine + L-glutamate  (intracellular)
   Genes: GC56T3_3325

10. glutathione:L-amino-acid 5-glutamyltransferase, EC 2.3.2.2
   H(+) + an L-amino acid + glutathione <=> 5-L-glutamyl amino acid + L-cysteinylglycine  (intracellular)
   Genes: GC56T3_3325 or MetaCyc_GI2V_3443_MONOMER

11. (5-L-Glutamyl)-L-amino-acid 5-glutamyltransferase (cyclizing), EC 2.3.2.4
   H(+) + an L-amino acid + 5-oxo-L-prolinate <=> 5-L-glutamyl amino acid  (intracellular)

12. L-cysteinylglycine dipeptidase, EC 3.4.11.1, 3.4.11.2, 3.4.11.23, 3.4.13.-, 3.4.13.18, 3.4.13.3
   H2O + L-cysteinylglycine <=> glycine + L-cysteine zwitterion  (intracellular)

13. 5-oxo-L-proline amidohydrolase (ATP-hydrolysing), EC 3.5.2.9
   2 H2O + ATP + 5-oxo-L-prolinate <=> H(+) + ADP + L-glutamate + phosphate  (intracellular)

14. glutathione:hydrogen-peroxide oxidoreductase, EC 1.11.1.9
   hydrogen peroxide + 2 glutathione <=> glutathione disulfide(2-) + 2 H2O  (intracellular)
   Genes: GC56T3_1754